Teichoic acid biosynthesis - Paenibacillus polymyxa Sb3-1
KEGG pathway ppoy00552
Organism: Paenibacillus polymyxa Sb3-1 (Prokaryotes > Bacteria > Bacilli > Paenibacillus)
Projected from a reference pathway through KEGG orthologs, so not all of it need apply to this organism.
Class: Metabolism > Glycan biosynthesis and metabolism

Teichoic acids (TAs) are a class of cell surface glycopolymers found in the cell wall of Gram-positive bacteria. They are anionic polymers consisting of glycerol phosphate (GroP) or ribitol phosphate (RboP) repeat units linked by phosphodiester bonds. There are two types of teichoic acids: wall teichoic acid (WTA), which is attached to peptidoglycan by a disaccharide linkage unit, and lipoteichoic acid (LTA), which is attached to the plasma membrane by the Glc-DAG anchor. The repat units of both WTA and LTA may further be modified by glycosyl residues and/or D-alanine esters, generating structural variations.

## Reactions
  di-trans,poly-cis-Undecaprenyl diphosphate => di-trans,poly-cis-Undecaprenyl phosphate. di-trans,poly-cis-Undecaprenyl diphosphate + H2O <=> di-trans,poly-cis-Undecaprenyl phosphate + Orthophosphate (R05627, EC 3.6.1.27). Catalysed by undecaprenyl-diphosphatase: RE92_15615; undecaprenyl-diphosphatase: RE92_00870.
  D-Alanine + (DAG)1 (Glc)2 (GlcNAc)1 (Gro)2 (*)1 (P)2 => (Ala)1 (DAG)1 (Glc)2 (GlcNAc)1 (Gro)2 (*)1 (P)2. ATP + D-Alanine + G13185 <=> AMP + Diphosphate + G13186 (R12812, EC 6.1.1.13). Catalysed by D-alanine--poly(phosphoribitol) ligase subunit 1: RE92_23250.
  D-Alanine + (DAG)1 (Gal)2 (Glc)1 (Gro)2 (*)1 (P)2 => (Ala)1 (DAG)1 (Gal)2 (Glc)1 (Gro)2 (*)1 (P)2. ATP + D-Alanine + G13192 <=> AMP + Diphosphate + G13193 (R12904, EC 6.1.1.13). Catalysed by D-alanine--poly(phosphoribitol) ligase subunit 1: RE92_23250.
  UDP-N-acetyl-D-glucosamine + di-trans,poly-cis-Undecaprenyl phosphate => N-Acetyl-alpha-D-glucosaminyl-diphospho-ditrans,octacis-undecaprenol. UDP-N-acetyl-D-glucosamine + di-trans,poly-cis-Undecaprenyl phosphate <=> N-Acetyl-alpha-D-glucosaminyl-diphospho-ditrans,octacis-undecaprenol + UMP (R12859, EC 2.7.8.33). Catalysed by UDP-GlcNAc:undecaprenyl-phosphate/decaprenyl-phosphate GlcNAc-1-phosphate transferase: RE92_14095.
  N-Acetyl-alpha-D-glucosaminyl-diphospho-ditrans,octacis-undecaprenol + UDP-N-acetyl-D-mannosamine => N-Acetyl-beta-D-mannosaminyl-(1->4)-N-acetyl-alpha-D-glucosaminyl-diphospho-ditrans,octacis-undecaprenol. UDP-N-acetyl-D-mannosamine + N-Acetyl-alpha-D-glucosaminyl-diphospho-ditrans,octacis-undecaprenol <=> N-Acetyl-beta-D-mannosaminyl-(1->4)-N-acetyl-alpha-D-glucosaminyl-diphospho-ditrans,octacis-undecaprenol + UDP (R06129, EC 2.4.1.187). Catalysed by N-acetylglucosaminyldiphosphoundecaprenol N-acetyl-beta-D-mannosaminyltransferase: RE92_05950, RE92_14090.
  D-Alanine + alpha-Glycosylated WTA => (Ala)1 (Glc)1 (GlcNAc)1 (Gro)2 (ManNAc)1 (*)1 (P)2 (PP-Und)1. ATP + D-Alanine + alpha-Glycosylated WTA <=> AMP + Diphosphate + G13180 (R12863, EC 6.1.1.13). Catalysed by D-alanine--poly(phosphoribitol) ligase subunit 1: RE92_23250.
  D-Alanine + beta-Glycosylated WTA => (Ala)1 (Glc)1 (GlcNAc)1 (Gro)1 (ManNAc)1 (Rib-ol)2 (*)1 (P)3 (PP-Und)1. ATP + D-Alanine + beta-Glycosylated WTA <=> AMP + Diphosphate + G13171 (R12867, EC 6.1.1.13). Catalysed by D-alanine--poly(phosphoribitol) ligase subunit 1: RE92_23250.
  D-Alanine + alpha-O-GlcNAcylated WTA => (Ala)1 (GlcNAc)2 (Gro)2 (ManNAc)1 (Rib-ol)1 (*)1 (P)3 (PP-Und)1. ATP + D-Alanine + alpha-O-GlcNAcylated WTA <=> AMP + Diphosphate + G13175 (R12871, EC 6.1.1.13). Catalysed by D-alanine--poly(phosphoribitol) ligase subunit 1: RE92_23250.
  D-Alanine + beta-O-GlcNAcylated WTA => (Ala)1 (GlcNAc)2 (Gro)2 (ManNAc)1 (Rib-ol)1 (*)1 (P)3 (PP-Und)1. ATP + D-Alanine + beta-O-GlcNAcylated WTA <=> AMP + Diphosphate + G13177 (R12873, EC 6.1.1.13). Catalysed by D-alanine--poly(phosphoribitol) ligase subunit 1: RE92_23250.
  D-Alanine + (GlcNAc)2 (Gro)2 (ManNAc)1 (Rib-ol)1 (*)1 (P)3 (PP-Und)1 => (Ala)1 (GlcNAc)2 (Gro)2 (ManNAc)1 (Rib-ol)1 (*)1 (P)3 (PP-Und)1. ATP + D-Alanine + G13178 <=> AMP + Diphosphate + G13179 (R12875, EC 6.1.1.13). Catalysed by D-alanine--poly(phosphoribitol) ligase subunit 1: RE92_23250.
  UDP-D-glucose + 1,2-Diacyl-sn-glycerol => beta-Glc-DAG. UDP-D-glucose + 1,2-Diacyl-sn-glycerol <=> UDP + beta-Glc-DAG (R12898, EC 2.4.1.315). Catalysed by processive 1,2-diacylglycerol beta-glucosyltransferase: RE92_04875, RE92_08780, RE92_23990, RE92_24000.
  UDP-D-glucose + beta-Glc-DAG => Glc2-DAG. UDP-D-glucose + beta-Glc-DAG <=> UDP + Glc2-DAG (R12899, EC 2.4.1.315). Catalysed by processive 1,2-diacylglycerol beta-glucosyltransferase: RE92_04875, RE92_08780, RE92_23990, RE92_24000.
  Phosphatidylglycerol + Glc2-DAG => GroP-Glc2DAG. Phosphatidylglycerol + Glc2-DAG <=> 1,2-Diacyl-sn-glycerol + GroP-Glc2DAG (R12900, EC 2.7.8.20). Catalysed by lipoteichoic acid synthase: RE92_03455.
  Phosphatidylglycerol + GroP-Glc2DAG => Polyglycerolphosphate lipoteichoic acid. n Phosphatidylglycerol + GroP-Glc2DAG <=> n 1,2-Diacyl-sn-glycerol + Polyglycerolphosphate lipoteichoic acid (R12901). Catalysed by lipoteichoic acid synthase: RE92_03455.
  Phosphatidylglycerol + GroP-Gal-Glc-DAG => Polyglycerolphosphate lipoteichoic acid. n Phosphatidylglycerol + GroP-Gal-Glc-DAG <=> n 1,2-Diacyl-sn-glycerol + Polyglycerolphosphate lipoteichoic acid (R12813). Catalysed by lipoteichoic acid synthase: RE92_03455.

## Other genes on the map
  RE92_05940: membrane protein [K01005; EC 2.7.8.-]
  RE92_07905: transcriptional regulator [K01005; EC 2.7.8.-]
  RE92_11820: transcriptional regulator [K01005; EC 2.7.8.-]
  RE92_13750: transcriptional regulator [K01005; EC 2.7.8.-]
  RE92_20380: transcriptional regulator [K01005; EC 2.7.8.-]
  RE92_06060: acetyl-mannosamine transferase
